One subsystem of AGORA2 Staphylococcus aureus LVP5, a genome-scale metabolic model of Staphylococcus aureus LVP5, version 2.01: 25 reactions and 26 genes.

reaction | equation | compartment | EC | gene rule | PMID
5-deoxyadenosine nuclosidase | 5-Deoxyadenosine + H2O => 5-deoxyribose + Adenine | cytosol | - | - | -
acetylornithine transaminase | N(2)-acetyl-L-ornithine + 2-Oxoglutarate <=> 2-acetamido-5-oxopentanoate + L-glutamate | cytosol | 2.6.1.11 | 1278075.4.2047_7.peg | -
ornithine transacetylase | N(2)-acetyl-L-ornithine + L-glutamate <=> N-acetyl-L-glutamate(2-) + Ornithine | cytosol | 2.3.1.35 | 1278075.4.1734_17.peg | -
acetylglutamate kinase | N-acetyl-L-glutamate(2-) + ATP => N-acetyl-L-gamma-glutamyl phosphate(3-) + ADP | cytosol | 2.7.2.8 | 1278075.4.2048_19_1.peg | -
ornithine cyclodeaminase | Ornithine => Ammonium + L-proline | cytosol | 4.3.1.12 | 1278075.4.2114.peg | -
L-ProlineNADP+ 5-oxidoreductase | NADP+ + L-proline <=> 1-Pyrroline-5-carboxylate + 2 H+ + NADPH | cytosol | 1.5.1.2 | G350_RS0101980 | -
L-ProlineNAD+ 5-Oxidoreductase | NAD+ + L-proline => 1-Pyrroline-5-carboxylate + 2 H+ + NADH | cytosol | 1.5.1.2, 1.5.99.8 | G350_RS0101980 | -
Proline Dehydrogenase | FAD + L-proline => 1-Pyrroline-5-carboxylate + FADH2 + H+ | cytosol | 1.5.-.-, 1.5.99.8 | G350_RS0104520 | -
ornithine transaminase | 2-Oxoglutarate + Ornithine => L-Glutamate 5-semialdehyde + L-glutamate | cytosol | 2.6.1.13 | G350_RS0111105 | -
Adenosylmethionine Decarboxylase | S-Adenosyl-L-methionine + H+ => S-Adenosylmethioninamine + CO2 | cytosol | 4.1.1.50 | - | -
allophanate hydrolase | Allophanate + H2O + 3 H+ => 2 CO2 + 2 Ammonium | cytosol | 3.5.1.54 | (G350_RS0102530 or G350_RS0105455) and (G350_RS0105450 or G350_RS0102525) | -
amidase | 4-Guanidinobutanamide + H2O => 4-Guanidinobutanoate + Ammonium | cytosol | 3.5.1.4 | G350_RS0109490 | -
amidase | H2O + 2-Phenylacetamide => Ammonium + phenylacetate | cytosol | 3.5.1.4 | G350_RS0109490 | -
amidase | Acetamide + H2O => Acetate + Ammonium | cytosol | 3.5.1.4 | G350_RS0109490 | -
amidase | Acrylamide + H2O => acrylate + Ammonium | cytosol | 3.5.1.4 | G350_RS0109490 | -
Arginine deiminase | L-arginine + H2O => L-citrulline + Ammonium | cytosol | 3.5.3.6 | G350_RS0112200 | -
arginine decarboxylase | L-arginine + H+ => agmatinium(2+) + CO2 | cytosol | 4.1.1.19 | G350_RS0112245 | -
agmatinase | agmatinium(2+) + H2O => Putrescine + Urea | cytosol | 3.5.3.11 | - | -
urease | H2O + 2 H+ + Urea => CO2 + 2 Ammonium | cytosol | 3.5.1.5 | (G350_RS0100490 and G350_RS0100485 and G350_RS0100480) or (G350_RS0100500 and G350_RS0100505 and G350_RS0100510 and G350_RS0100495) | -
Carbamate kinase | ATP + CO2 + Ammonium <=> ADP + Carbamoyl phosphate + 2 H+ | cytosol | 2.7.2.2 | G350_RS0112215 or G350_RS0107720 | -
L-Erythro-4-Hydroxyglutamate:2-Oxoglutarate Aminotransferase | 2-Oxoglutarate + erythro-4-hydroxy-L-glutamate(1-) => 4-hydroxy-2-oxoglutarate(2-) + L-glutamate | cytosol | 2.6.1.1 | G350_RS0113545 | -
methylthioadenosine nucleosidase | 5-Methylthioadenosine + H2O => 5-Methylthio-D-ribose + Adenine | cytosol | 3.2.2.16 | G350_RS0102475 and G350_RS0102475 | -
Nitric Oxide Synthase (Intermediate Forming) | L-arginine + H+ + NADPH + O2 => H2O + NADP+ + N-(omega)-Hydroxyarginine | cytosol | 1.14.13.39 | G350_RS0113665 | -
N-(omega)-Hydroxyarginine,NADPH:oxygen oxidoreductase (nitric-oxide-forming) | NADPH + 2 N-(omega)-Hydroxyarginine + 2 O2 => 2 L-citrulline + 2 H2O + H+ + NADP+ + 2 Nitric oxide | cytosol | 1.14.13.165 | G350_RS0113665 | -
Proline dehydrogenase (trans-4-Hydroxy-L-proline) | trans-4-hydroxy-L-proline + FAD <=> L-1-Pyrroline-3-hydroxy-5-carboxylate + FADH2 + H+ | cytosol | 1.5.99.8 | G350_RS0104520 | -

Subsystem: Arginine and proline metabolism